1778.48 (emmamglass/ProbioticsAndWomensHealth): Exchange and demand reactions
Organism: Mycobacterium gordonae
46 reactions.

Boundary reactions, extracellular, both ways: BIOT; L-Tryptophan; L-Tyrosine; Cl-; Phosphate; Sulfate; Mn2+; Thiamin; Ca2+; L-Valine; L-Methionine; Fe2+; L-Leucine; Pyridoxol; L-Phenylalanine; Nicotinamide; K+; Co2+; Mg; Thyminose; Riboflavin; PAN; Folate; Tetrathionate; L-Proline; Na+; Sulfite; methymenaquinol 7; H2O; H+; D-fructose-6-phosphate; L-Alanine; L-Arginine; L-Asparagine; L-Aspartate; L-Cysteine; L-Glutamine; L-Glutamate; Glycine; L-Histidine; L-Isoleucine; L-Lysine; L-Serine; L-Threonine; D-Glucose.
Boundary reactions, cytosol, leaves the system: Biomass.